One subsystem of 370_genome (pavan-kumar-s/community_modelling), a genome-scale metabolic model of an organism or community that the file does not name: 3 reactions and 2 genes.

1. ATP:4-methyl-5-(2-hydroxyethyl)-thiazole 2-phosphotransferase, EC 2.7.1.50
   ATP + 4-Methyl-5--2-hydroxyethyl-thiazole → H+ + ADP + 4-Methyl-5--2-phosphoethyl-thiazole  (cytosol)
   Genes: NODE_2_20364_21266

2. 2-methyl-4-amino-5-hydroxymethylpyrimidine-diphosphate:4-methyl-5-(2-phosphoethyl)-thiazole 2-methyl-4-aminopyridine-5-methenyltransferase, EC 2.5.1.3
   4-Methyl-5--2-phosphoethyl-thiazole + 4-Amino-2-methyl-5-diphosphomethylpyrimidine → PPi + Thiamine phosphate  (cytosol)
   Genes: NODE_2_21352_24102

3. thiamine-phosphate diphosphorylase, EC 2.5.1.3
   H+ + 4-Amino-2-methyl-5-diphosphomethylpyrimidine + 2-(2-Carboxy-4-methylthiazol-5-yl)ethyl phosphate → CO2 + PPi + Thiamine phosphate  (cytosol)
   Genes: NODE_2_21352_24102

Subsystem: thiamine formation from pyrithiamine and oxythiamine (yeast)